Cardiolipin Biosynthesis CL(16:0/18:1(9Z)/20:2(11Z,14Z)/18:4(6Z,9Z,12Z,15Z)) (SMP0637133)

Organism: Rattus norvegicus
Category: Metabolite Pathway / Metabolic
Propagated by homology from SMP0206259

Description
Cardiolipin (CL) is an important component of the inner mitochondrial membrane where it constitutes about 20% of the total lipid composition. It is essential for the optimal function of numerous enzymes that are involved in mitochondrial energy metabolism (Wikipedia). Cardiolipin biosynthesis occurs mainly in the mitochondria, but there also exists an alternative synthesis route for CDP-diacylglycerol that takes place in the endoplasmic reticulum. This second route may supplement this pathway. All membrane-localized enzymes are coloured dark green in the image. First, dihydroxyacetone phosphate (or glycerone phosphate) from glycolysis is used by the cytosolic enzyme glycerol-3-phosphate dehydrogenase [NAD(+)] to synthesize sn-glycerol 3-phosphate. Second, the mitochondrial outer membrane enzyme glycerol-3-phosphate acyltransferase esterifies an acyl-group to the sn-1 position of sn-glycerol 3-phosphate to form 1-acyl-sn-glycerol 3-phosphate (lysophosphatidic acid or LPA). Third, the enzyme 1-acyl-sn-glycerol-3-phosphate acyltransferase converts LPA into phosphatidic acid (PA or 1,2-diacyl-sn-glycerol 3-phosphate) by esterifying an acyl-group to the sn-2 position of the glycerol backbone. PA is then transferred to the inner mitochondrial membrane to continue cardiolipin synthesis. Fourth, magnesium-dependent phosphatidate cytidylyltransferase catalyzes the conversion of PA into CDP-diacylglycerol. Fifth, CDP-diacylglycerol--glycerol-3-phosphate 3-phosphatidyltransferase synthesizes phosphatidylglycerophosphate (PGP). Sixth, phosphatidylglycerophosphatase and protein-tyrosine phosphatase dephosphorylates PGP to form phosphatidylglycerol (PG). Last, cardiolipin synthase catalyzes the synthesis of cardiolipin by transferring a phosphatidyl group from a second CDP-diacylglycerol to PG. It requires a divalent metal cation cofactor.

References
PMID 15057822, PMID 22673903, PMID 15489334, PMID 15632090